The Consensus Genome-Scale Metabolic Model of Yeast (hongzhonglu/digital_cell_course): Cyclic nucleotide metabolism
Organism: Saccharomyces cerevisiae S288C
3 reactions and 1 gene.

reaction | equation | compartment | EC | gene rule | PMID
ADP-ribose 2,3-cyclic phosphodiesterase | 2',3'-cyclic AMP + H2O -> adenosine 2'-phosphate + H+ | cytoplasm | 3.1.4.37 | CPD1 | 10734185
cyclic phosphodiesterase | H2O + 2',3'-cyclic UMP -> H+ + uridine 2'-phosphate | cytoplasm | 3.1.4.37 | CPD1 | -
cyclic phosphodiesterase | H2O + 2',3'-cyclic CMP -> H+ + cytidine 2'-phosphate | cytoplasm | 3.1.4.37 | CPD1 | -